Chloroalkane and chloroalkene degradation - Legionella pneumophila subsp. pneumophila Lorraine (serogroup 1)
KEGG pathway lpo00625
Organism: Legionella pneumophila subsp. pneumophila Lorraine (serogroup 1) (Prokaryotes > Bacteria > other Gammaproteobacteria > Legionella)
Genes are placed on KEGG's reference pathway by orthology. The organism may not use every step.
Class: Metabolism > Xenobiotics biodegradation and metabolism

Reactions
* trans-3-Chloro-2-propene-1-ol => trans-3-Chloroallyl aldehyde. trans-3-Chloro-2-propene-1-ol + NAD+ <=> trans-3-Chloroallyl aldehyde + NADH + H+ (R05233, EC 1.1.1.1). Catalysed by alcohol dehydrogenase, propanol-preferring: LPO_2683.
* cis-3-Chloro-2-propene-1-ol => cis-3-Chloroallyl aldehyde. cis-3-Chloro-2-propene-1-ol + NAD+ <=> cis-3-Chloroallyl aldehyde + NADH + H+ (R05234, EC 1.1.1.1). Catalysed by alcohol dehydrogenase, propanol-preferring: LPO_2683.
